Streptomycin biosynthesis in an organism or community that the file does not name
Subsystem of GCF_964063445.1_Pediococcus_parvulus_IOEB-8801_protein_gapfilled_noO2_appliedMedium (Shinzen31/content), a genome-scale metabolic model of an organism or community that the file does not name. It holds 6 reactions and 6 genes.
The model file names no subsystems; reactions are grouped by the subsystem or pathway that their identifiers have in BiGG, VMH, KEGG or MetaCyc, so a group may be only a fragment of its pathway.

- Glucose-1-phosphate + TTP => dTDPglucose + PPi in the cytosol. dTTP:alpha-D-glucose-1-phosphate thymidylyltransferase (EC 2.7.7.24), encoded by WP_367365908.1.
- dTDPglucose => H2O + dTDP-4-oxo-6-deoxy-D-glucose in the cytosol. dTDPglucose 4,6-hydro-lyase (EC 4.2.1.46), encoded by WP_216753345.1.
- dTDP-4-oxo-6-deoxy-D-glucose <=> dTDP-4-oxo-L-rhamnose in the cytosol. dTDP-4-dehydro-6-deoxy-D-glucose 3,5-epimerase (EC 5.1.3.13), encoded by WP_057782581.1.
- dTDP-rhamnose + NADP <=> NADPH + H+ + dTDP-4-oxo-L-rhamnose in the cytosol. dTDP-6-deoxy-L-mannose:NADP+ 4-oxidoreductase (EC 1.1.1.133), encoded by WP_367365907.1.
- ATP + D-Glucose => D-glucose-6-phosphate + ADP + H+ in the cytosol. ATP:D-glucose 6-phosphotransferase (EC 2.7.1.1, 2.7.1.2), encoded by WP_057783447.1.
- Inositol 3-phosphate + H2O => Phosphate + L-Inositol in the cytosol. 1D-myo-Inositol 3-phosphate phosphohydrolase (EC 3.1.3.25), encoded by WP_367371374.1.

Genes: WP_367365908.1, WP_057783447.1, WP_057782581.1, WP_367365907.1, WP_216753345.1, WP_367371374.1